A KEGG organism pathway
Organism: Pyrococcus sp. NA2 (Prokaryotes > Archaea > Methanobacteriota > Pyrococcus)
The steps and any description are KEGG's general ones. This genome's genes are matched to them by orthology.

Reaction sequence 1 (genes listed for only part of it)
(1) Acetyl-CoA => Pyruvate. 2 Reduced ferredoxin + Acetyl-CoA + CO2 + 2 H+ <=> 2 Oxidized ferredoxin + Pyruvate + CoA (R01196, EC 1.2.7.1, 1.2.7.11). Catalysed by pyruvate ferredoxin oxidoreductase alpha subunit: PNA2_1297; pyruvate ferredoxin oxidoreductase beta subunit: PNA2_1298; pyruvate ferredoxin oxidoreductase delta subunit: PNA2_1296; 2-oxoglutarate/2-oxoacid ferredoxin oxidoreductase subunit alpha: PNA2_0253, PNA2_0256; 2-oxoglutarate/2-oxoacid ferredoxin oxidoreductase subunit beta: PNA2_0252, PNA2_0255; 2-oxoisovalerate/pyruvate ferredoxin oxidoreductase gamma subunit: PNA2_1292.
(2) Pyruvate => Phosphoenolpyruvate. ATP + Pyruvate + H2O <=> AMP + Phosphoenolpyruvate + Orthophosphate (R00199, EC 2.7.9.2). Catalysed by pyruvate, water dikinase: PNA2_0629.
(3) Phosphoenolpyruvate => Oxaloacetate. Orthophosphate + Oxaloacetate <=> H2O + Phosphoenolpyruvate + CO2 (R00345, EC 4.1.1.31). Catalysed by phosphoenolpyruvate carboxylase: PNA2_0537.
Alternative to steps 2-3: Pyruvate => Oxaloacetate. ATP + Pyruvate + HCO3- <=> ADP + Orthophosphate + Oxaloacetate (R00344, EC 6.4.1.1). Catalysed by pyruvate carboxylase subunit B: PNA2_1461.
(4) Oxaloacetate => (S)-Malate. Reaction R00342. No gene is listed for this step.
(5) (S)-Malate <=> Fumarate. (S)-Malate <=> Fumarate + H2O (R01082, EC 4.2.1.2). Catalysed by fumarate hydratase subunit alpha: PNA2_0273; fumarate hydratase subunit beta: PNA2_0274.
(6) Fumarate <=> Succinate. Reaction R02164 or R00402. No gene is listed for this step.
(7) Succinate => Succinyl-CoA. Reaction R00405. No gene is listed for this step.
(8) Succinyl-CoA => 2-Oxoglutarate. 2 Reduced ferredoxin + Succinyl-CoA + CO2 + 2 H+ <=> 2 Oxidized ferredoxin + 2-Oxoglutarate + CoA (R01197, EC 1.2.7.11, 1.2.7.3). Catalysed by 2-oxoglutarate/2-oxoacid ferredoxin oxidoreductase subunit alpha: PNA2_0253, PNA2_0256; 2-oxoglutarate/2-oxoacid ferredoxin oxidoreductase subunit beta: PNA2_0252, PNA2_0255; 2-oxoglutarate ferredoxin oxidoreductase subunit delta: PNA2_0257; 2-oxoglutarate ferredoxin oxidoreductase subunit gamma: PNA2_0251, PNA2_0254.
(9) 2-Oxoglutarate => Isocitrate. Isocitrate + NADP+ <=> 2-Oxoglutarate + CO2 + NADPH + H+ (R00267, EC 1.1.1.42). Catalysed by isocitrate dehydrogenase: PNA2_1608.
(10) Isocitrate => cis-Aconitate. Isocitrate <=> cis-Aconitate + H2O (R01900, EC 4.2.1.3). Catalysed by aconitate hydratase: PNA2_1607.
(11) cis-Aconitate => Citrate. Citrate <=> cis-Aconitate + H2O (R01325, EC 4.2.1.3). Catalysed by aconitate hydratase: PNA2_1607.
(12) Citrate => (3S)-Citryl-CoA. Reaction R01322. No gene is listed for this step.
(13) (3S)-Citryl-CoA => Oxaloacetate + Acetyl-CoA. Reaction R00354. No gene is listed for this step.

Further reactions
(S)-Methylmalonyl-CoA => (R)-Methylmalonyl-CoA. (R)-Methylmalonyl-CoA <=> (S)-Methylmalonyl-CoA (R02765, EC 5.1.99.1). Catalysed by methylmalonyl-CoA/ethylmalonyl-CoA epimerase: PNA2_0788.
(R)-Methylmalonyl-CoA <=> Succinyl-CoA (R00833, EC 5.4.99.2). Catalysed by methylmalonyl-CoA mutase, N-terminal domain: PNA2_1880; methylmalonyl-CoA mutase, C-terminal domain: PNA2_0790.
Acetoacetyl-CoA => Acetyl-CoA. 2 Acetyl-CoA <=> CoA + Acetoacetyl-CoA (R00238, EC 2.3.1.9). Catalysed by acetyl-CoA C-acetyltransferase: PNA2_1290.

Compounds on the reference map, across all species
CO2; Pyruvate; Acetyl-CoA; 2-Oxoglutarate; Acetate; Oxaloacetate; Succinate; Glyoxylate; Formate; Phosphoenolpyruvate; Malonyl-CoA; Succinyl-CoA; Propanoyl-CoA; Tetrahydrofolate; Fumarate; 5,10-Methylenetetrahydrofolate; (S)-Malate; Citrate; 3-Oxopropanoate; Acetyl phosphate; Succinate semialdehyde; 10-Formyltetrahydrofolate; CO; HCO3-; Isocitrate; Acetoacetyl-CoA; cis-Aconitate; 5-Methyltetrahydrofolate; 5,10-Methenyltetrahydrofolate; (3S)-Citryl-CoA; (S)-Methylmalonyl-CoA; Crotonoyl-CoA; Propenoyl-CoA; 4-Hydroxybutanoic acid; (3S)-Citramalyl-CoA; 3-Hydroxypropanoate; (S)-3-Hydroxybutanoyl-CoA; (R)-Methylmalonyl-CoA; L-Malyl-CoA; 3-Hydroxypropionyl-CoA; L-erythro-3-Methylmalyl-CoA; 2-Methylfumaryl-CoA; 4-Hydroxybutyryl-CoA; 3-Methylfumaryl-CoA

Name of this pathway: Carbon fixation pathways in prokaryotes - Pyrococcus sp. NA2
KEGG pathway pyn00720
Class: Metabolism > Energy metabolism

Carbon fixation is an important pathway for autotrophs living in various environments. Plants and cyanobacteria fix CO2 as organic compounds using solar energy mainly by the reductive pentose phosphate cycle (also called Calvin cycle, Calvin-Benson cycle, or Calvin-Benson-Bassham cycle). There are, at least, five additional carbon fixation pathways known to exist in autotrophic bacteria and archaea, which differ in reducing compounds, energy source, and oxygen sensitivity of enzymes. (i) The reductive citric acid cycle (Arnon-Buchanan cycle) is found in microaerophiles and anaerobes, such as green sulfur bacteria. In one complete turn of this cycle, four molecules of CO2 are fixed by the enzymes that are sensitive to oxygen, resulting in the production of one molecule of oxaloacetate, which is itself an intermediate of the cycle. (ii) The reductive acetyl-CoA pathway (Wood-Ljungdahl pathway) is found in strictly anaerobic bacteria and archaea (Proteobacteria, Planctomycetes, Spirochaetes, and Euryarchaeota), some of which are methane-forming. A bifunctional enzyme, carbon monoxide dehydrogenase/acetyl-CoA synthase, catalyzes the reactions from CO2 to CO and from CO2 to a methyl group, and then to generate acetyl-CoA. (iii) The 3-hydroxypropionate bicycle is found in some green non-sulphur bacteria of the family Chloroflexaceae. In one complete turn of this bicycle, three molecules of bicarbonate are converted into one molecule of pyruvate. In addition, this bicycle provides the secondary benefit of useful intermediates for biosynthesis: acetyl-CoA, glyoxylate, and succinyl-CoA. (iv) The hydroxypropionate-hydroxybutyrate cycle is found in aerobic Crenarchaeota, Acidianus, Metallosphaera, and Sulfolobales. Some of the intermediates and the carboxylation reactions are the same as in the 3-hydroxypropionate bicycle. One complete turn of this cycle generates two molecules of acetyl-CoA, one of which is reutilized in the the cycle and the other is removed for cell material biosynthesis. (v) The dicarboxylate-hydroxybutyrate cycle was named after its intermediates: succinate (a kind of dicarboxylate) and hydroxybutyrate. This cycle has been found only in Ignicoccus hospitals, a strictly anaerobic hyperthermophilic archaea. Recent genome study suggests that this cycle may exist in Desulfurococcales (to which Ignicoccus belongs) and Thermoproteales (a taxon close to the origin of archaea). The first half of the cycle, from acetyl-CoA to succinate-CoA, corresponds to the reductive citric acid cycle and the latter half of the cycle, from succinate-CoA to two molecules of acetyl-CoA, corresponds to the hydroxypropionate-hydroxybutyrate cycle.

Related pathways
Carbon fixation by Calvin cycle
